# Cardiolipin Biosynthesis CL(14:0/a-15:0/a-17:0/18:0) (SMP0221703)

Organism: Homo sapiens
Category: Metabolite Pathway / Metabolic

## Description
Cardiolipin (CL) is an important component of the inner mitochondrial membrane where it constitutes about 20% of the total lipid composition. It is essential for the optimal function of numerous enzymes that are involved in mitochondrial energy metabolism (Wikipedia). Cardiolipin biosynthesis occurs mainly in the mitochondria, but there also exists an alternative synthesis route for CDP-diacylglycerol that takes place in the endoplasmic reticulum. This second route may supplement this pathway. All membrane-localized enzymes are coloured dark green in the image. First, dihydroxyacetone phosphate (or glycerone phosphate) from glycolysis is used by the cytosolic enzyme glycerol-3-phosphate dehydrogenase [NAD(+)] to synthesize sn-glycerol 3-phosphate. Second, the mitochondrial outer membrane enzyme glycerol-3-phosphate acyltransferase esterifies an acyl-group to the sn-1 position of sn-glycerol 3-phosphate to form 1-acyl-sn-glycerol 3-phosphate (lysophosphatidic acid or LPA). Third, the enzyme 1-acyl-sn-glycerol-3-phosphate acyltransferase converts LPA into phosphatidic acid (PA or 1,2-diacyl-sn-glycerol 3-phosphate) by esterifying an acyl-group to the sn-2 position of the glycerol backbone. PA is then transferred to the inner mitochondrial membrane to continue cardiolipin synthesis. Fourth, magnesium-dependent phosphatidate cytidylyltransferase catalyzes the conversion of PA into CDP-diacylglycerol. Fifth, CDP-diacylglycerol--glycerol-3-phosphate 3-phosphatidyltransferase synthesizes phosphatidylglycerophosphate (PGP). Sixth, phosphatidylglycerophosphatase and protein-tyrosine phosphatase dephosphorylates PGP to form phosphatidylglycerol (PG). Last, cardiolipin synthase catalyzes the synthesis of cardiolipin by transferring a phosphatidyl group from a second CDP-diacylglycerol to PG. It requires a divalent metal cation cofactor.

## Proteins
Glycerol-3-phosphate dehydrogenase [NAD(+)], cytoplasmic (GPD1, P21695); 1-Acyl-sn-glycerol-3-phosphate acyltransferase epsilon (AGPAT5, Q9NUQ2); Phosphatidate cytidylyltransferase 2 (CDS2, O95674); CDP-diacylglycerol--glycerol-3-phosphate 3-phosphatidyltransferase, mitochondrial (PGS1, Q32NB8); Phosphatidylglycerophosphatase and protein-tyrosine phosphatase 1 (PTPMT1, Q8WUK0); Cardiolipin synthase (CRLS1, Q9UJA2); Glycerol-3-phosphate acyltransferase

## Genes in the diagram
GPAM

## Metabolites
CDP-DG(14:0/18:1(9Z)); Coenzyme A; Cytidine monophosphate; Cytidine triphosphate; Dihydroxyacetone phosphate; Glycerol 3-phosphate; Hydrogen Ion; LysoPA(14:0/0:0); NAD; NADH; Oleoyl-CoA; PA(14:0/18:1(9Z)); PG(16:0/16:0); PGP(14:0/18:1(9Z)); Phosphate; Pyrophosphate; Tetradecanoyl-CoA ; Water

## Reactions among these elements
1. Dihydroxyacetone phosphate + NADH => Glycerol 3-phosphate + NAD; enzyme: Glycerol-3-phosphate dehydrogenase [NAD(+)], cytoplasmic (GPD1)
2. CDP-DG(14:0/18:1(9Z)) + Glycerol 3-phosphate => PGP(14:0/18:1(9Z)) + Cytidine monophosphate; enzyme: CDP-diacylglycerol--glycerol-3-phosphate 3-phosphatidyltransferase, mitochondrial
3. Tetradecanoyl-CoA  + Glycerol 3-phosphate => Coenzyme A + LysoPA(14:0/0:0); enzyme: Glycerol-3-phosphate acyltransferase (GPAM), glycerol-3-phosphate acyltransferase
4. LysoPA(14:0/0:0) + Oleoyl-CoA => Coenzyme A + PA(14:0/18:1(9Z)); enzyme: 1-Acyl-sn-glycerol-3-phosphate acyltransferase epsilon

## References
PMID 16678169, PMID 21173190, PMID 22409430, PMID 16460752, PMID 24549054, PMID 7772607, PMID 14702039, PMID 17974005